Fatty acid biosynthesis in Lactobacillus reuteri I5007
Subsystem of AGORA2 Lactobacillus reuteri I5007, a genome-scale metabolic model of Lactobacillus reuteri I5007, version 2.01. It holds 3 reactions and 1 gene.
Reactions are grouped by the subsystem they have in other AGORA2 strains.

- 3-Hydroxy-OPC4-CoA + Nicotinamide adenine dinucleotide ⇌ 3-Oxo-OPC4-CoA + proton + Nicotinamide adenine dinucleotide - reduced in the cytoplasm. 3-Hydroxy-OPC4-CoA :NAD+ Oxidoreductase, encoded by LRI_RS09365.
- 3-Hydroxy-OPC6-CoA + Nicotinamide adenine dinucleotide ⇌ 3-Oxo-OPC6-CoA + proton + Nicotinamide adenine dinucleotide - reduced in the cytoplasm. 3-Hydroxy-OPC6-CoA:NAD+ Oxidoreductase, encoded by LRI_RS09365.
- 3-Hydroxy-OPC8-CoA + Nicotinamide adenine dinucleotide ⇌ 3-Oxo-OPC8-CoA + proton + Nicotinamide adenine dinucleotide - reduced in the cytoplasm. 3-Hydroxy-OPC8-CoA:NAD+ Oxidoreductase, encoded by LRI_RS09365.